One subsystem of Lactobacillus johnsonii N6.2 (Tjmoutinho/Lactobacillus), a genome-scale metabolic model of Lactobacillus johnsonii N6.2: 8 reactions and 7 genes.
The model file names no subsystems; reactions are grouped by the subsystem or pathway that their identifiers have in BiGG, VMH, KEGG or MetaCyc, so a group may be only a fragment of its pathway.

1. sn-Glycero-3-phosphocholine glycerophosphohydrolase, EC 3.1.4.2, 3.1.4.46
   H2O + Glycerophosphocholine => H+ + Glycerol-3-phosphate + Choline  (cytosol)
   Genes: 1408186_._3_._peg_._1649 or 1408186_._3_._peg_._472

2. sn-Glycerol-3-phosphate:NADP+ 2-oxidoreductase, EC 1.1.1.94
   NADP + Glycerol-3-phosphate <=> NADPH + H+ + Glycerone-phosphate  (cytosol)
   Genes: 1408186_._3_._peg_._1287 or 1408186_._3_._peg_._1287

3. sn-Glycerol-3-phosphate:NAD+ 2-oxidoreductase, EC 1.1.1.8, 1.1.1.94
   NAD + Glycerol-3-phosphate <=> NADH + H+ + Glycerone-phosphate  (cytosol)
   Genes: 1408186_._3_._peg_._1287 or 1408186_._3_._peg_._1287

4. sn-Glycero-3-phosphoethanolamine glycerophosphohydrolase, EC 3.1.4.2, 3.1.4.46
   H2O + Glycerophosphoethanolamine <=> H+ + Glycerol-3-phosphate + Aminoethanol  (cytosol)
   Genes: 1408186_._3_._peg_._1649 or 1408186_._3_._peg_._472

5. CTP:sn-glycerol-3-phosphate cytidylyltransferase, EC 2.7.7.39
   CTP + Glycerol-3-phosphate <=> PPi + CDPglycerol  (cytosol)
   Genes: 1408186_._3_._peg_._1457

6. ethanolamine ammonia-lyase (acetaldehyde-forming), EC 4.3.1.7
   Aminoethanol <=> NH3 + Acetaldehyde  (cytosol)
   Genes: 1408186_._3_._peg_._412

7. ATP:choline phosphotransferase, EC 2.7.1.32
   ATP + Choline <=> ADP + H+ + Phosphocholine  (cytosol)
   Genes: 1408186_._3_._peg_._928

8. CTP:ethanolamine-phosphate cytidylyltransferase, EC 2.7.7.14
   CTP + Phosphoethanolamine <=> PPi + CDPethanolamine  (cytosol)
   Genes: 1408186_._3_._peg_._1367

Subsystem: Glycerophospholipid metabolism